Ubiquinone and other terpenoid-quinone biosynthesis in Escherichia coli O55:H7 str. RM12579
Subsystem of Path2Models BMID000000142250, a genome-scale metabolic model of Escherichia coli O55:H7 str. RM12579. It holds 28 reactions and 20 genes.
The model assigns no subsystems; reactions are grouped by the KEGG pathway of their KEGG reaction, so a group may be only a fragment of its pathway. Arrows are two-way because the pipeline did not curate directions.

reaction | equation | compartment | EC | gene rule | PMID
4-(2-carboxyphenyl)-4-oxobutanoyl-CoA dehydratase (cyclizing) | H2O + 1,4-dihydroxy-2-naphthoyl-CoA(4-) ⇌ H(+) + 4-(2'-carboxyphenyl)-4-oxobutyryl-CoA | intracellular | 4.1.3.36 | ECO55CA74_13875 | -
O-Succinylbenzoate:CoA ligase (AMP-forming) | diphosphate(3-) + AMP + 4-(2'-carboxyphenyl)-4-oxobutyryl-CoA ⇌ CoA + 2-succinatobenzoate + ATP | intracellular | 6.2.1.26 | ECO55CA74_13865 | -
(1R,6R)-6-hydroxy-2-succinylcyclohexa-2,4-diene-1-carboxylate hydrolyase (2-succinylbenzoate-forming) | 2-succinatobenzoate + H2O ⇌ (1R,6R)-2-(3-carboxylatopropanoyl)-6-hydroxycyclohexa-2,4-diene-1-carboxylate | intracellular | 4.2.1.113 | ECO55CA74_13870 | -
2-succinyl-6-hydroxy-2,4-cyclohexadiene-1-carboxylate synthase | (1R,6R)-2-(3-carboxylatopropanoyl)-6-hydroxycyclohexa-2,4-diene-1-carboxylate + pyruvate ⇌ 2-succinyl-5-enolpyruvyl-6-hydroxy-3-cyclohexene-1-carboxylate | intracellular | 4.2.99.20 | ECO55CA74_13880 | -
2-succinyl-5-enolpyruvyl-6-hydroxy-3-cyclohexene-1-carboxylate synthase | H(+) + 2-oxoglutarate + isochorismate(2-) ⇌ CO(2) + 2-succinyl-5-enolpyruvyl-6-hydroxy-3-cyclohexene-1-carboxylate | intracellular | 2.2.1.9 | ECO55CA74_13885 | -
4-hydroxy-3-polyprenylbenzoate carboxy-lyase | H(+) + 4-Hydroxy-3-polyprenylbenzoate ⇌ CO(2) + 2-Polyprenylphenol | intracellular | 4.1.1.- | ECO55CA74_14115 or ECO55CA74_16125 or ECO55CA74_22250 | -
2-polyprenylphenol,NADPH:oxygen oxidoreductase (6-hydroxylating) | H2O + NADP(+) + 2-Polyprenyl-6-hydroxyphenol ⇌ H(+) + dioxygen + 2-Polyprenylphenol + NADPH | intracellular | - | ECO55CA74_22220 | -
R04987 | 3-(all-trans-octaprenyl)benzene-1,2-diol + H2O + NADP(+) ⇌ H(+) + 2-octaprenylphenol + dioxygen + NADPH | intracellular | 1.14.13.- | ECO55CA74_22220 | -
3-octaprenyl-4-hydroxybenzoate carboxy-lyase | H(+) + 4-hydroxy-3-octaprenylbenzoate ⇌ CO(2) + 2-octaprenylphenol | intracellular | 4.1.1.- | ECO55CA74_14115 or ECO55CA74_16125 or ECO55CA74_22250 | -
all-trans-polyprenyl diphosphate:1,4-dihydroxy-2-naphthoate polyprenyltransferase | 1,4-dihydroxy-2-naphthoate + all-trans-Octaprenyl diphosphate ⇌ diphosphate(3-) + CO(2) + 2-Demethylmenaquinone | intracellular | 2.5.1.74 | ECO55CA74_22710 | -
S-adenosyl-L-methione:demethylmenaquinone methyltransferase | H(+) + S-adenosyl-L-homocysteine + Menaquinone ⇌ S-adenosyl-L-methionine + 2-Demethylmenaquinone | intracellular | 2.1.1.163 | ECO55CA74_22210 | -
S-adenosyl-L-methionine:3-polyprenylcatechol 1-O-methyltransferase | H(+) + S-adenosyl-L-homocysteine + 2-Polyprenyl-6-methoxyphenol ⇌ S-adenosyl-L-methionine + 2-Polyprenyl-6-hydroxyphenol | intracellular | 2.1.1.222 | ECO55CA74_13705 | -
S-adenosyl-L-methionine:3-(all-trans-octaprenyl)benzene-1,2-diol 2-O-methyltransferase | H(+) + 2-methoxy-6-(all-trans-octaprenyl)phenol + S-adenosyl-L-homocysteine ⇌ S-adenosyl-L-methionine + 3-(all-trans-octaprenyl)benzene-1,2-diol | intracellular | 2.1.1.222, 2.1.1.64 | ECO55CA74_13705 | -
R08781 | S-adenosyl-L-homocysteine + Ubiquinone ⇌ S-adenosyl-L-methionine + 2-Polyprenyl-3-methyl-5-hydroxy-6-methoxy-1,4-benzoquinone | intracellular | 2.1.1.114, 2.1.1.64 | ECO55CA74_13705 | -
R08775 | H2O + NADP(+) + 2-Polyprenyl-3-methyl-5-hydroxy-6-methoxy-1,4-benzoquinone ⇌ H(+) + dioxygen + NADPH + 2-Polyprenyl-3-methyl-6-methoxy-1,4-benzoquinone | intracellular | 1.14.13.- | ECO55CA74_04050 | -
R08774 | S-adenosyl-L-homocysteine + 2-Polyprenyl-3-methyl-6-methoxy-1,4-benzoquinone ⇌ S-adenosyl-L-methionine + 2-Polyprenyl-6-methoxy-1,4-benzoquinone | intracellular | 2.1.1.201 | ECO55CA74_22210 | -
R08773 | H2O + 2-Polyprenyl-6-methoxy-1,4-benzoquinone ⇌ dioxygen + 2-Polyprenyl-6-methoxyphenol | intracellular | 1.14.13.- | ECO55CA74_16975 | -
R04989 | 2-methoxy-6-(all-trans-octaprenyl)phenol + dioxygen + NADPH ⇌ 6-methoxy-2-octaprenyl-1,4-benzoquinone + H2O + NADP(+) | intracellular | 1.14.13.- | ECO55CA74_16975 | -
methyltransferase | H(+) + S-adenosyl-L-homocysteine + 2-Octaprenyl-3-methyl-6-methoxy-1,4-benzoquinone ⇌ S-adenosyl-L-methionine + 6-methoxy-2-octaprenyl-1,4-benzoquinone | intracellular | 2.1.1.163, 2.1.1.201 | ECO55CA74_22210 | -
R05614 | H(+) + S-adenosyl-L-homocysteine + Ubiquinone-8 ⇌ S-adenosyl-L-methionine + 5-hydroxy-6-methoxy-3-methyl-2-octaprenyl-1,4-benzoquinone | intracellular | 2.1.1.64 | ECO55CA74_13705 | -
2-Octaprenyl-3-methyl-6-methoxy-1,4-benzoquinone ,NADPH2:oxygen oxidoreductase | H2O + NADP(+) + 5-hydroxy-6-methoxy-3-methyl-2-octaprenyl-1,4-benzoquinone ⇌ H(+) + dioxygen + NADPH + 2-Octaprenyl-3-methyl-6-methoxy-1,4-benzoquinone | intracellular | 1.14.13.- | ECO55CA74_04050 | -
R06859 | H(+) + Phylloquinone + S-adenosyl-L-homocysteine ⇌ S-adenosyl-L-methionine + demethylphylloquinone | intracellular | 2.1.1.163 | ECO55CA74_22210 | -
R06858 | 1,4-dihydroxy-2-naphthoate + Phytyl diphosphate ⇌ diphosphate(3-) + CO(2) + demethylphylloquinone | intracellular | 2.5.1.- | ECO55CA74_22710 | -
Polyisopentenylpyrolinate:4-hydroxybenzoate nonaprenyltransferase | H(+) + diphosphate(3-) + 4-Hydroxy-3-polyprenylbenzoate ⇌ 4-hydroxybenzoate + all-trans-Polyprenyl diphosphate | intracellular | 2.5.1.-, 2.5.1.39 | ECO55CA74_23295 | -
chorismate pyruvate-lyase (4-hydroxybenzoate-forming) | 4-hydroxybenzoate + pyruvate ⇌ chorismate(2-) | intracellular | 4.1.3.40 | ECO55CA74_23290 | -
chorismate hydroxymutase | chorismate(2-) ⇌ isochorismate(2-) | intracellular | 5.4.4.2, 5.4.99.6 | ECO55CA74_03705 or ECO55CA74_13890 | -
all-trans-octaprenyl-diphosphate:4-hydroxybenzoate 3-octaprenyltransferase | 4-hydroxybenzoate + all-trans-Octaprenyl diphosphate ⇌ diphosphate(3-) + 4-hydroxy-3-octaprenylbenzoate | intracellular | 2.5.1.-, 2.5.1.39 | ECO55CA74_23295 | -
L-tyrosine:2-oxoglutarate aminotransferase | 2-oxoglutarate + L-tyrosine zwitterion ⇌ 3-(4-hydroxyphenyl)pyruvate + L-glutamate | intracellular | 2.6.1.1, 2.6.1.5, 2.6.1.57, 2.6.1.9 | ECO55CA74_12220 or ECO55CA74_23360 | -